A KEGG organism pathway
Organism: Legionella pneumophila subsp. pneumophila HL06041035 (serogroup 1) (Prokaryotes > Bacteria > other Gammaproteobacteria > Legionella)
Derived from the reference map by orthology, which does not show that the pathway is active here.

Reaction sequence 1
(1) Phosphoenolpyruvate + D-Erythrose 4-phosphate => 2-Dehydro-3-deoxy-D-arabino-heptonate 7-phosphate. Phosphoenolpyruvate + D-Erythrose 4-phosphate + H2O <=> 2-Dehydro-3-deoxy-D-arabino-heptonate 7-phosphate + Orthophosphate (R01826, EC 2.5.1.54). Catalysed by 3-deoxy-7-phosphoheptulonate synthase: aroH (LPV_0079), dhs (LPV_2331), aroF (LPV_2865).
(2) 2-Dehydro-3-deoxy-D-arabino-heptonate 7-phosphate => 3-Dehydroquinate. 2-Dehydro-3-deoxy-D-arabino-heptonate 7-phosphate <=> 3-Dehydroquinate + Orthophosphate (R03083, EC 4.2.3.4). Catalysed by 3-dehydroquinate synthase: aroB (LPV_1070).
(3) 3-Dehydroquinate <=> 3-Dehydroshikimate. 3-Dehydroquinate <=> 3-Dehydroshikimate + H2O (R03084, EC 4.2.1.10). Catalysed by 3-dehydroquinate dehydratase II: aroQ (LPV_0565).
(4) 3-Dehydroshikimate <=> Shikimate. Shikimate + NADP+ <=> 3-Dehydroshikimate + NADPH + H+ (R02413, EC 1.1.1.25). Catalysed by shikimate dehydrogenase: aroE (LPV_3160).
(5) Shikimate => Shikimate 3-phosphate. ATP + Shikimate <=> ADP + Shikimate 3-phosphate (R02412, EC 2.7.1.71). Catalysed by shikimate kinase: aroK (LPV_1069).
(6) Shikimate 3-phosphate <=> 5-O-(1-Carboxyvinyl)-3-phosphoshikimate. Phosphoenolpyruvate + Shikimate 3-phosphate <=> Orthophosphate + 5-O-(1-Carboxyvinyl)-3-phosphoshikimate (R03460, EC 2.5.1.19). Catalysed by 3-phosphoshikimate 1-carboxyvinyltransferase: aroA (LPV_1536).
(7) 5-O-(1-Carboxyvinyl)-3-phosphoshikimate => Chorismate. 5-O-(1-Carboxyvinyl)-3-phosphoshikimate <=> Chorismate + Orthophosphate (R01714, EC 4.2.3.5). Catalysed by chorismate synthase: aroC (LPV_2570).

Reaction sequence 2
(1) Chorismate => Anthranilate. Chorismate + Ammonia <=> Anthranilate + Pyruvate + H2O (R00985, EC 4.1.3.27). Catalysed by anthranilate synthase component II: trpG (LPV_0962); anthranilate synthase: trpE (LPV_2001). Alternatively: Chorismate + L-Glutamine <=> Anthranilate + Pyruvate + L-Glutamate (R00986, EC 4.1.3.27). Catalysed by anthranilate synthase component II: trpG; anthranilate synthase: trpE.
(2) Anthranilate <=> N-(5-Phospho-D-ribosyl)anthranilate. N-(5-Phospho-D-ribosyl)anthranilate + Diphosphate <=> Anthranilate + 5-Phospho-alpha-D-ribose 1-diphosphate (R01073, EC 2.4.2.18). Catalysed by anthranilate phosphoribosyltransferase: trpD (LPV_0961).
(3) N-(5-Phospho-D-ribosyl)anthranilate <=> 1-(2-Carboxyphenylamino)-1-deoxy-D-ribulose 5-phosphate (R03509, EC 5.3.1.24). Catalysed by phosphoribosylanthranilate isomerase: trpF (LPV_1417).
(4) 1-(2-Carboxyphenylamino)-1-deoxy-D-ribulose 5-phosphate <=> Indoleglycerol phosphate. 1-(2-Carboxyphenylamino)-1-deoxy-D-ribulose 5-phosphate <=> Indoleglycerol phosphate + CO2 + H2O (R03508, EC 4.1.1.48). Catalysed by indole-3-glycerol phosphate synthase: trpC (LPV_0960).
(5) Indoleglycerol phosphate <=> L-Tryptophan. L-Serine + Indoleglycerol phosphate <=> L-Tryptophan + D-Glyceraldehyde 3-phosphate + H2O (R02722, EC 4.2.1.20). Catalysed by tryptophan synthase alpha chain: trpA (LPV_1419); tryptophan synthase beta chain: trpB (LPV_1418).

Reaction sequence 3
(1) Chorismate <=> Prephenate (R01715, EC 5.4.99.5). Catalysed by chorismate mutase: LPV_2867.
(2) Prephenate => Phenylpyruvate. Prephenate <=> Phenylpyruvate + H2O + CO2 (R01373, EC 4.2.1.51). Catalysed by prephenate dehydratase: LPV_2866.
(3) Phenylpyruvate <=> L-Phenylalanine. L-Phenylalanine + 2-Oxoglutarate <=> Phenylpyruvate + L-Glutamate (R00694, EC 2.6.1.1, 2.6.1.9). Catalysed by aspartate aminotransferase: LPV_0086, aspB (LPV_2868); histidinol-phosphate aminotransferase: hisC (LPV_1354), hisC (LPV_2300).

Further reactions
- 3-(4-Hydroxyphenyl)pyruvate <=> L-Tyrosine. L-Tyrosine + 2-Oxoglutarate <=> 3-(4-Hydroxyphenyl)pyruvate + L-Glutamate (R00734, EC 2.6.1.1, 2.6.1.9). Catalysed by aspartate aminotransferase: LPV_0086, aspB; histidinol-phosphate aminotransferase: hisC.
- L-Arogenate => L-Phenylalanine. L-Arogenate <=> L-Phenylalanine + H2O + CO2 (R00691, EC 4.2.1.51). Catalysed by prephenate dehydratase: LPV_2866.
- Indoleglycerol phosphate <=> Indole. Indoleglycerol phosphate <=> Indole + D-Glyceraldehyde 3-phosphate (R02340, EC 4.2.1.20). Catalysed by tryptophan synthase alpha chain: trpA; tryptophan synthase beta chain: trpB.
- Indole => L-Tryptophan. L-Serine + Indole <=> L-Tryptophan + H2O (R00674, EC 4.2.1.20). Catalysed by tryptophan synthase alpha chain: trpA; tryptophan synthase beta chain: trpB.
- L-Phenylalanine => L-Tyrosine. Tetrahydrobiopterin + L-Phenylalanine + Oxygen <=> Dihydrobiopterin + L-Tyrosine + H2O (R01795, EC 1.14.16.1). Catalysed by phenylalanine-4-hydroxylase: phhA (LPV_2990).

This pathway is Phenylalanine, tyrosine and tryptophan biosynthesis - Legionella pneumophila subsp. pneumophila HL06041035 (serogroup 1).
KEGG pathway lph00400
Class: Metabolism > Amino acid metabolism

Modules complete in this genome
- Shikimate pathway, phosphoenolpyruvate + erythrose-4P => chorismate (M00022)
- Tryptophan biosynthesis, chorismate => tryptophan (M00023)
